A KEGG organism pathway
Organism: Enterobacter ludwigii EcWSU1 (Prokaryotes > Bacteria > Enterobacteria > Enterobacter) (part 8 of 10)
Genes are placed on KEGG's reference pathway by orthology. The organism may not use every step.

Further reactions
* D-Fructose <=> D-Fructose 1-phosphate. Protein N(pi)-phospho-L-histidine + D-Fructose <=> Protein histidine + D-Fructose 1-phosphate (R03232, EC 2.7.1.202). Catalysed by fructose PTS system EIIBC or EIIC component: fruA (EcWSU1_00456), fruA (EcWSU1_03075).
* alpha-D-Glucose <=> beta-D-Glucose (R01602, EC 5.1.3.3). Catalysed by aldose 1-epimerase: galM.
* beta-D-Glucose <=> beta-D-Glucose 6-phosphate. ATP + beta-D-Glucose <=> ADP + beta-D-Glucose 6-phosphate (R01600, EC 2.7.1.2). Catalysed by glucokinase: glk.
* alpha-D-Glucose 6-phosphate <=> alpha-D-Glucose. Protein N(pi)-phospho-L-histidine + D-Glucose <=> Protein histidine + alpha-D-Glucose 6-phosphate (R02738, EC 2.7.1.199). Catalysed by sugar PTS system EIIA component: crr (EcWSU1_03252); glucose PTS system EIICB or EIICBA component: ptsG (EcWSU1_01695); maltose/glucose PTS system EIICB component: malX (EcWSU1_01935), ptsG (EcWSU1_03337), ptsG (EcWSU1_03584), malX (EcWSU1_03945); glucose PTS system EIICBA or EIICB component: ptsG (EcWSU1_01040).
* CTP <=> CMP. CTP + H2O <=> CMP + Diphosphate (R00515, EC 3.6.1.65, 3.6.1.9, 3.6.1.-). Catalysed by nucleoside triphosphate diphosphatase: mazG; nucleoside triphosphate pyrophosphatase: yceF2 (EcWSU1_04054); (d)CTP diphosphatase: nudG (EcWSU1_01770).
* CMP <=> Cytosine. CMP + H2O <=> Cytosine + D-Ribose 5-phosphate (R00510, EC 3.2.2.10). Catalysed by pyrimidine/purine-5'-nucleotide nucleosidase: ygdH.
* CMP <=> Cytidine. CMP + H2O <=> Cytidine + Orthophosphate (R00511, EC 3.1.3.5, 3.1.3.-). Catalysed by 5'-nucleotidase: nagD; 5'/3'-nucleotidase: surE; pyrimidine 5'-nucleotidase: yjjG (EcWSU1_00585); 5'-nucleotidase / UDP-sugar diphosphatase: ushA.
* Cytidine <=> Uridine. Cytidine + H2O <=> Uridine + Ammonia (R01878, EC 3.5.4.5). Catalysed by cytidine deaminase: cdd (EcWSU1_03059).
* Uridine <=> Uracil. Uridine + H2O <=> Uracil + D-Ribose (R01080, EC 3.2.2.3, 3.2.2.8). Catalysed by pyrimidine-specific ribonucleoside hydrolase: rihA (EcWSU1_01226).
* Uracil <=> Cytosine. Cytosine + H2O <=> Uracil + Ammonia (R00974, EC 3.5.4.1). Catalysed by cytosine/creatinine deaminase: codA (EcWSU1_04166).
* Cytidine <=> Cytosine. Cytidine + H2O <=> Cytosine + D-Ribose (R02137, EC 3.2.2.8). Catalysed by pyrimidine-specific ribonucleoside hydrolase: rihA.
* Cytidine <=> Cytosine. Cytidine + Orthophosphate <=> Cytosine + alpha-D-Ribose 1-phosphate (R02296, EC 2.4.2.2). Catalysed by purine/pyrimidine-nucleoside phosphorylase: yaiE.
* CMP <=> Cytidine. ATP + Cytidine <=> ADP + CMP (R00513, EC 2.7.1.48). Catalysed by uridine kinase: udk (EcWSU1_02990).
* CMP <=> Cytidine. UTP + Cytidine <=> UDP + CMP (R00516). Catalysed by uridine kinase: udk.
* CMP <=> Cytidine. GTP + Cytidine <=> GDP + CMP (R00517, EC 2.7.1.48). Catalysed by uridine kinase: udk.
* CMP <=> Cytidine. dATP + Cytidine <=> dADP + CMP (R01548). Catalysed by uridine kinase: udk.
* CMP <=> Cytidine. dGTP + Cytidine <=> dGDP + CMP (R02091). Catalysed by uridine kinase: udk.
* CMP <=> Cytidine. dCTP + Cytidine <=> dCDP + CMP (R02371). Catalysed by uridine kinase: udk.
* CMP <=> Cytidine. dUTP + Cytidine <=> dUDP + CMP (R02372). Catalysed by uridine kinase: udk.
* CDP <=> CMP. ATP + CMP <=> ADP + CDP (R00512, EC 2.7.4.25). Catalysed by CMP/dCMP kinase: cmk (EcWSU1_01495).
* dCTP <=> dCMP. dCTP + H2O <=> dCMP + Diphosphate (R01668, EC 3.6.1.65). Catalysed by (d)CTP diphosphatase: nudG.
* dCTP <=> dUTP. dCTP + H2O <=> dUTP + Ammonia (R02325, EC 3.5.4.13). Catalysed by dCTP deaminase: dcd (EcWSU1_02989).
* dUDP <=> dUMP. ATP + dUMP <=> ADP + dUDP (R02098, EC 2.7.4.9). Catalysed by dTMP kinase: tmk.
* dUTP <=> UTP. UTP + Formate <=> dUTP + CO2 + H2O (R11635, EC 1.1.98.6). Catalysed by ribonucleoside-triphosphate reductase (formate): nrdD.
* CTP <=> dCTP. CTP + Formate <=> dCTP + CO2 + H2O (R11636, EC 1.1.98.6). Catalysed by ribonucleoside-triphosphate reductase (formate): nrdD.
* Cadaverine <=> 5-Aminopentanal. Cadaverine + H2O + Oxygen <=> 5-Aminopentanal + Ammonia + Hydrogen peroxide (R06740, EC 1.4.3.21). Catalysed by primary-amine oxidase: tynA (EcWSU1_02051).
* L-Serine <=> D-Serine (R00589, EC 5.1.1.10). Catalysed by amino-acid racemase: ygeA.
* D-Serine <=> Pyruvate. D-Serine <=> Pyruvate + Ammonia (R00221, EC 4.3.1.18). Catalysed by D-serine dehydratase: dsdA (EcWSU1_00025).
* L-Serine <=> Dehydroalanine. L-Serine <=> Dehydroalanine + H2O (R00590, EC 4.3.1.17). Catalysed by L-serine dehydratase: sdaA, sdaB.
* L-Serine <=> L-Cysteine. L-Serine + Hydrogen sulfide <=> L-Cysteine + H2O (R00891, EC 4.2.1.22). Catalysed by cystathionine beta-synthase: cbs.
* L-Serine <=> 5,10-Methylenetetrahydromethanopterin. L-Serine + 5,6,7,8-Tetrahydromethanopterin <=> 5,10-Methylenetetrahydromethanopterin + Glycine + H2O (R09099, EC 2.1.2.1). Catalysed by glycine hydroxymethyltransferase: glyA1.
* D-Glycerate <=> 2-Hydroxy-3-oxopropanoate. D-Glycerate + NAD+ <=> 2-Hydroxy-3-oxopropanoate + NADH + H+ (R01745, EC 1.1.1.60). Catalysed by 2-hydroxy-3-oxopropionate reductase: garR (EcWSU1_03933).
* D-Glycerate <=> 2-Hydroxy-3-oxopropanoate. D-Glycerate + NADP+ <=> 2-Hydroxy-3-oxopropanoate + NADPH + H+ (R01747, EC 1.1.1.60). Catalysed by 2-hydroxy-3-oxopropionate reductase: garR.
* Chitin <=> N-Acetyl-D-glucosamine. Chitin + H2O <=> N-Acetyl-D-glucosamine + Chitin (R01206, EC 3.2.1.14). Catalysed by chitinase: chiA (EcWSU1_01447), chiA1 (EcWSU1_01760).
* Chitin <=> Chitobiose. Chitin + H2O <=> Chitobiose + Chitin (R02334, EC 3.2.1.14). Catalysed by chitinase: chiA, chiA1.
* Chitobiose <=> N-Acetyl-D-glucosamine. Chitobiose + H2O <=> 2 N-Acetyl-D-glucosamine (R00022, EC 3.2.1.52). Catalysed by beta-N-acetylhexosaminidase: nagZ (EcWSU1_01701); hexosaminidase: nahA.
* Uroporphyrinogen I <=> Coproporphyrinogen I. Uroporphyrinogen I <=> Coproporphyrinogen I + 4 CO2 (R04972, EC 4.1.1.37). Catalysed by uroporphyrinogen decarboxylase: hemE.
* Heme <=> Heme O. Heme + H2O + trans,trans-Farnesyl diphosphate <=> Heme O + Diphosphate (R07411, EC 2.5.1.141). Catalysed by heme o synthase: cyoE (EcWSU1_00951).
* Hydroxyproline <=> L-1-Pyrroline-3-hydroxy-5-carboxylate. Hydroxyproline + NAD+ <=> L-1-Pyrroline-3-hydroxy-5-carboxylate + NADH + H+ (R03291, EC 1.5.1.2). Catalysed by pyrroline-5-carboxylate reductase: proC.
* Hydroxyproline <=> L-1-Pyrroline-3-hydroxy-5-carboxylate. Hydroxyproline + NADP+ <=> L-1-Pyrroline-3-hydroxy-5-carboxylate + NADPH + H+ (R03293, EC 1.5.1.2). Catalysed by pyrroline-5-carboxylate reductase: proC.
* alpha-D-Ribose 1-phosphate <=> D-Ribose 5-phosphate (R01057, EC 5.4.2.2, 5.4.2.7). Catalysed by phosphoglucomutase: pgm; phosphopentomutase: deoB (EcWSU1_00595).
* UMP <=> UTP. UTP + H2O <=> UMP + Diphosphate (R00662, EC 3.6.1.9, 3.6.1.-). Catalysed by nucleoside triphosphate diphosphatase: mazG; nucleoside triphosphate pyrophosphatase: yceF2; UTP pyrophosphatase: ygjP (EcWSU1_03903).
* UMP <=> Uridine. UMP + H2O <=> Uridine + Orthophosphate (R00963, EC 3.1.3.5, 3.1.3.-). Catalysed by 5'-nucleotidase: nagD; 5'/3'-nucleotidase: surE; pyrimidine 5'-nucleotidase: yjjG; 5'-nucleotidase / UDP-sugar diphosphatase: ushA.
* UMP <=> Uracil. UMP + Diphosphate <=> Uracil + 5-Phospho-alpha-D-ribose 1-diphosphate (R00966, EC 2.4.2.9). Catalysed by uracil phosphoribosyltransferase: upp (EcWSU1_03294).
* UMP <=> Uridine. UTP + Uridine <=> UDP + UMP (R00967). Catalysed by uridine kinase: udk.
* UMP <=> Uridine. GTP + Uridine <=> GDP + UMP (R00968, EC 2.7.1.48). Catalysed by uridine kinase: udk.
* UMP <=> Uridine. ITP + Uridine <=> IDP + UMP (R00970). Catalysed by uridine kinase: udk.
* UMP <=> Uridine. dGTP + Uridine <=> dGDP + UMP (R01880). Catalysed by uridine kinase: udk.
* UMP <=> Uridine. dTTP + Uridine <=> dTDP + UMP (R02097). Catalysed by uridine kinase: udk.
* UMP <=> Uridine. dCTP + Uridine <=> dCDP + UMP (R02327). Catalysed by uridine kinase: udk.
* UMP <=> Uridine. dUTP + Uridine <=> dUDP + UMP (R02332). Catalysed by uridine kinase: udk.
* UMP <=> Uracil. UMP + H2O <=> Uracil + D-Ribose 5-phosphate (R12955, EC 3.2.2.10). Catalysed by pyrimidine/purine-5'-nucleotide nucleosidase: ygdH.
* Riboflavin <=> FMN. FMN + H2O <=> Riboflavin + Orthophosphate (R00548, EC 3.1.3.102, 3.1.3.2). Catalysed by acid phosphatase (class B): aphA (EcWSU1_00275); FMN hydrolase / 5-amino-6-(5-phospho-D-ribitylamino)uracil phosphatase: ybjI; FMN hydrolase / 5-amino-6-(5-phospho-D-ribitylamino)uracil phosphatase: yigB.
* Thiamin diphosphate <=> Thiamin monophosphate. Thiamin diphosphate + H2O <=> Thiamin monophosphate + Orthophosphate (R00615, EC 3.6.1.-). Catalysed by ribosome biogenesis GTPase / thiamine phosphate phosphatase: rsgA.
* Thiamin diphosphate <=> Thiamin triphosphate. Thiamin diphosphate + ADP <=> Thiamin triphosphate + AMP (R11319, EC 2.7.4.3). Catalysed by adenylate kinase: adk.
* Inositol 1-phosphate <=> myo-Inositol. Inositol 1-phosphate + H2O <=> myo-Inositol + Orthophosphate (R01185, EC 3.1.3.25). Catalysed by myo-inositol-1(or 4)-monophosphatase: suhB.
* myo-Inositol <=> 2,4,6/3,5-Pentahydroxycyclohexanone. myo-Inositol + NAD+ <=> 2,4,6/3,5-Pentahydroxycyclohexanone + NADH + H+ (R01183, EC 1.1.1.18). Catalysed by myo-inositol 2-dehydrogenase / D-chiro-inositol 1-dehydrogenase: idhA (EcWSU1_03315).
* 2,4,6/3,5-Pentahydroxycyclohexanone <=> 3D-3,5/4-Trihydroxycyclohexane-1,2-dione. 2,4,6/3,5-Pentahydroxycyclohexanone <=> 3D-3,5/4-Trihydroxycyclohexane-1,2-dione + H2O (R02782, EC 4.2.1.44). Catalysed by inosose dehydratase: mocC (EcWSU1_03309).
* 3D-3,5/4-Trihydroxycyclohexane-1,2-dione <=> 5-Deoxy-D-glucuronate. 3D-3,5/4-Trihydroxycyclohexane-1,2-dione + H2O <=> 5-Deoxy-D-glucuronate (R08603, EC 3.7.1.22). Catalysed by 3D-(3,5/4)-trihydroxycyclohexane-1,2-dione acylhydrolase (decyclizing): iolD (EcWSU1_03316).
* 5-Deoxy-D-glucuronate <=> 2-Deoxy-5-keto-D-gluconic acid (R08503, EC 5.3.1.30). Catalysed by 5-deoxy-glucuronate isomerase: iolB (EcWSU1_03308).
* Menaquinone <=> Menaquinol. Menaquinone + H+ + NADH <=> Menaquinol + NAD+ (R02964, EC 1.6.5.2). Catalysed by NAD(P)H dehydrogenase (quinone): wrbA (EcWSU1_01600); NAD(P)H dehydrogenase (quinone): qorB (EcWSU1_00406).
* 2-Polyprenyl-6-methoxyphenol <=> 2-Polyprenyl-6-methoxy-1,4-benzoquinone. 2-Polyprenyl-6-methoxyphenol + Oxygen <=> 2-Polyprenyl-6-methoxy-1,4-benzoquinone + H2O (R08773, EC 1.14.13.-). Catalysed by 2-octaprenyl-6-methoxyphenol hydroxylase: ubiH.
* 2-Polyprenyl-6-methoxy-1,4-benzoquinone <=> 2-Polyprenyl-3-methyl-6-methoxy-1,4-benzoquinone. 2-Polyprenyl-6-methoxy-1,4-benzoquinone + S-Adenosyl-L-methionine <=> 2-Polyprenyl-3-methyl-6-methoxy-1,4-benzoquinone + S-Adenosyl-L-homocysteine (R08774). Catalysed by demethylmenaquinone methyltransferase / 2-methoxy-6-polyprenyl-1,4-benzoquinol methylase: ubiE.
* 2-Polyprenyl-3-methyl-6-methoxy-1,4-benzoquinone <=> 2-Polyprenyl-3-methyl-5-hydroxy-6-methoxy-1,4-benzoquinone. 2-Polyprenyl-3-methyl-6-methoxy-1,4-benzoquinone + Reduced acceptor + Oxygen <=> 2-Polyprenyl-3-methyl-5-hydroxy-6-methoxy-1,4-benzoquinone + Acceptor + H2O (R08775, EC 1.14.13.-). Catalysed by 3-demethoxyubiquinol 3-hydroxylase: ubiF.
* Links Ubiquinol and Ubiquinone. 2 Ubiquinol + Oxygen + 4 H+ <=> 2 Ubiquinone + 2 H2O + 4 H+ (R11325, EC 7.1.1.7). Catalysed by cytochrome bd ubiquinol oxidase subunit I: cydA (EcWSU1_01281), cydA (EcWSU1_02131), cydA (EcWSU1_02405); cytochrome bd ubiquinol oxidase subunit II: cydB (EcWSU1_01283), cydB (EcWSU1_02130), appB (EcWSU1_02406).
* Links Ubiquinol and Ubiquinone. 2 Ubiquinol + Oxygen + 8 H+ <=> 2 Ubiquinone + 2 H2O + 8 H+ (R11335, EC 7.1.1.3). Catalysed by cytochrome o ubiquinol oxidase subunit II: cyoA (EcWSU1_00955); cytochrome o ubiquinol oxidase subunit I: cyoB (EcWSU1_00954).
* L-Homocysteine <=> L-Methionine. S-Methyl-L-methionine + L-Homocysteine <=> 2 L-Methionine (R11063, EC 2.1.1.10). Catalysed by homocysteine S-methyltransferase: mmuM (EcWSU1_00881).
* meso-2,6-Diaminoheptanedioate <=> UDP-N-acetylmuramoyl-L-alanyl-gamma-D-glutamyl-meso-2,6-diaminopimelate. ATP + UDP-N-acetylmuramoyl-L-alanyl-D-glutamate + meso-2,6-Diaminoheptanedioate <=> ADP + Orthophosphate + UDP-N-acetylmuramoyl-L-alanyl-gamma-D-glutamyl-meso-2,6-diaminopimelate (R02788, EC 6.3.2.13). Catalysed by UDP-N-acetylmuramoyl-L-alanyl-D-glutamate--2,6-diaminopimelate ligase: murE (EcWSU1_00698).
* UDP-N-acetylmuramoyl-L-alanyl-gamma-D-glutamyl-meso-2,6-diaminopimelate <=> UDP-N-acetylmuramoyl-L-alanyl-D-glutamyl-6-carboxy-L-lysyl-D-alanyl-D-alanine. ATP + UDP-N-acetylmuramoyl-L-alanyl-gamma-D-glutamyl-meso-2,6-diaminopimelate + D-Alanyl-D-alanine <=> ADP + Orthophosphate + UDP-N-acetylmuramoyl-L-alanyl-D-glutamyl-6-carboxy-L-lysyl-D-alanyl-D-alanine (R04617, EC 6.3.2.10). Catalysed by UDP-N-acetylmuramoyl-tripeptide--D-alanyl-D-alanine ligase: murF (EcWSU1_00699).
* UDP-N-acetylmuramoyl-L-alanyl-D-glutamyl-6-carboxy-L-lysyl-D-alanyl-D-alanine <=> Undecaprenyl-diphospho-N-acetylmuramoyl-L-alanyl-D-glutamyl-meso-2,6-diaminopimeloyl-D-alanyl-D-alanine. UDP-N-acetylmuramoyl-L-alanyl-D-glutamyl-6-carboxy-L-lysyl-D-alanyl-D-alanine + di-trans,poly-cis-Undecaprenyl phosphate <=> UMP + Undecaprenyl-diphospho-N-acetylmuramoyl-L-alanyl-D-glutamyl-meso-2,6-diaminopimeloyl-D-alanyl-D-alanine (R05630, EC 2.7.8.13). Catalysed by phospho-N-acetylmuramoyl-pentapeptide-transferase: mraY (EcWSU1_00700).
* Undecaprenyl-diphospho-N-acetylmuramoyl-L-alanyl-D-glutamyl-meso-2,6-diaminopimeloyl-D-alanyl-D-alanine <=> Undecaprenyl-diphospho-N-acetylmuramoyl-(N-acetylglucosamine)-L-alanyl-D-glutamyl-meso-2,6-diaminopimeloyl-D-alanyl-D-alanine. Undecaprenyl-diphospho-N-acetylmuramoyl-L-alanyl-D-glutamyl-meso-2,6-diaminopimeloyl-D-alanyl-D-alanine + UDP-N-acetyl-alpha-D-glucosamine <=> Undecaprenyl-diphospho-N-acetylmuramoyl-(N-acetylglucosamine)-L-alanyl-D-glutamyl-meso-2,6-diaminopimeloyl-D-alanyl-D-alanine + UDP (R05032, EC 2.4.1.227). Catalysed by UDP-N-acetylglucosamine--N-acetylmuramyl-(pentapeptide) pyrophosphoryl-undecaprenol N-acetylglucosamine transferase: murG (EcWSU1_00703).
* UDP-glucose <=> D-Glucose 1-phosphate. UDP-glucose + H2O <=> UMP + D-Glucose 1-phosphate (R00287, EC 3.6.1.9). Catalysed by nucleoside triphosphate diphosphatase: mazG.
* Sucrose <=> D-Glucose + D-Fructose. Sucrose + H2O <=> D-Fructose + D-Glucose (R00801, EC 3.2.1.20, 3.2.1.26). Catalysed by alpha-glucosidase: malZ (EcWSU1_00920), yicI (EcWSU1_01376); beta-fructofuranosidase: cscA (EcWSU1_00502), EcWSU1_00504, scrB (EcWSU1_02283).
* alpha,alpha-Trehalose <=> D-Glucose. alpha,alpha-Trehalose + H2O <=> 2 D-Glucose (R00010, EC 3.2.1.28). Catalysed by alpha,alpha-trehalase: treA (EcWSU1_02709), treF (EcWSU1_04305).
* UDP-glucose <=> alpha,alpha'-Trehalose 6-phosphate. UDP-glucose + alpha-D-Glucose 6-phosphate <=> UDP + alpha,alpha'-Trehalose 6-phosphate (R02737, EC 2.4.1.15). Catalysed by trehalose 6-phosphate synthase: otsA (EcWSU1_02826).
* alpha,alpha'-Trehalose 6-phosphate <=> D-Glucose. H2O + alpha,alpha'-Trehalose 6-phosphate <=> D-Glucose + D-Glucose 6-phosphate (R00837, EC 3.2.1.122, 3.2.1.93). Catalysed by trehalose-6-phosphate hydrolase: treC (EcWSU1_00459); maltose-6'-phosphate glucosidase: aglB (EcWSU1_00022), glvG (EcWSU1_03338).
* alpha,alpha'-Trehalose 6-phosphate <=> alpha,alpha-Trehalose. alpha,alpha'-Trehalose 6-phosphate + H2O <=> alpha,alpha-Trehalose + Orthophosphate (R02778, EC 3.1.3.12). Catalysed by trehalose 6-phosphate phosphatase: otsB (EcWSU1_02827).
* UDP-glucose <=> Cellulose. UDP-glucose + Cellulose <=> UDP + Cellulose (R02889, EC 2.4.1.12). Catalysed by cellulose synthase (UDP-forming): bcsA (EcWSU1_04323).
* Cellobiose <=> D-Glucose. Cellobiose + H2O <=> 2 D-Glucose (R00306, EC 3.2.1.21). Catalysed by beta-glucosidase: bglX.
* Cellodextrin <=> Cellobiose. Cellodextrin + (n-2) H2O <=> (n-2) D-Glucose + Cellobiose (R02887, EC 3.2.1.21). Catalysed by beta-glucosidase: bglX.
* beta-D-Glucoside <=> D-Glucose. beta-D-Glucoside + H2O <=> D-Glucose + ROH (R03527, EC 3.2.1.21). Catalysed by beta-glucosidase: bglX.
* D-Glucuronolactone <=> D-Glucarate. D-Glucuronolactone + NAD+ + 2 H2O <=> D-Glucarate + NADH + H+ (R02957, EC 1.2.1.3). Catalysed by aldehyde dehydrogenase (NAD+): betB.
* D-Glucarate <=> 5-Dehydro-4-deoxy-D-glucarate. D-Glucarate <=> 5-Dehydro-4-deoxy-D-glucarate + H2O (R02752, EC 4.2.1.40). Catalysed by glucarate dehydratase: gudD (EcWSU1_03594).
* 5-Dehydro-4-deoxy-D-glucarate <=> 2-Hydroxy-3-oxopropanoate. 5-Dehydro-4-deoxy-D-glucarate <=> Pyruvate + 2-Hydroxy-3-oxopropanoate (R02754, EC 4.1.2.20). Catalysed by 2-dehydro-3-deoxyglucarate aldolase: garL.
* D-Glucarate <=> 2-Dehydro-3-deoxy-D-glucarate. D-Glucarate <=> 2-Dehydro-3-deoxy-D-glucarate + H2O (R08056, EC 4.2.1.40). Catalysed by glucarate dehydratase: gudD.
* L-Gulonate <=> D-Fructuronate. L-Gulonate + NAD+ <=> D-Fructuronate + NADH + H+ (R10848, EC 1.1.1.380). Catalysed by L-gulonate 5-dehydrogenase: rspB (EcWSU1_02016).
* 3-Dehydro-L-gulonate <=> (4R,5S)-4,5,6-Trihydroxy-2,3-dioxohexanoate. 3-Dehydro-L-gulonate + NAD+ <=> (4R,5S)-4,5,6-Trihydroxy-2,3-dioxohexanoate + NADH + H+ (R02637, EC 1.1.1.130). Catalysed by 3-dehydro-L-gulonate 2-dehydrogenase: dlgD (EcWSU1_00160).
* 3-Dehydro-L-gulonate <=> (4R,5S)-4,5,6-Trihydroxy-2,3-dioxohexanoate. 3-Dehydro-L-gulonate + NADP+ <=> (4R,5S)-4,5,6-Trihydroxy-2,3-dioxohexanoate + NADPH + H+ (R02639, EC 1.1.1.130). Catalysed by 3-dehydro-L-gulonate 2-dehydrogenase: dlgD.
* 3-Dehydro-L-gulonate <=> 3-Dehydro-L-gulonate 6-phosphate. 3-Dehydro-L-gulonate + ATP <=> 3-Dehydro-L-gulonate 6-phosphate + ADP (R07127, EC 2.7.1.53). Catalysed by L-xylulokinase: lyx (EcWSU1_00156).
* L-Xylulose <=> L-Xylulose 5-phosphate. ATP + L-Xylulose <=> ADP + L-Xylulose 5-phosphate (R01901, EC 2.7.1.53). Catalysed by L-xylulokinase: lyx.
* L-Xylulose <=> L-Xylulose 1-phosphate. ATP + L-Xylulose <=> ADP + L-Xylulose 1-phosphate (R01902, EC 2.7.1.5). Catalysed by rhamnulokinase: rhaB (EcWSU1_04456).
* L-Xylulose 1-phosphate <=> Glycolaldehyde. L-Xylulose 1-phosphate <=> Glycerone phosphate + Glycolaldehyde (R01785, EC 4.1.2.19). Catalysed by rhamnulose-1-phosphate aldolase: rhaD (EcWSU1_04458).
* L-Arabinose <=> L-Ribulose (R01761, EC 5.3.1.4). Catalysed by L-arabinose isomerase: araA (EcWSU1_00675).
* O-Succinyl-L-homoserine <=> 2-Oxobutanoate. O-Succinyl-L-homoserine + H2O <=> 2-Oxobutanoate + Succinate + Ammonia (R00999, EC 2.5.1.48). Catalysed by cystathionine gamma-synthase: metB.
* O-Succinyl-L-homoserine <=> L-Homocysteine. O-Succinyl-L-homoserine + Hydrogen sulfide <=> L-Homocysteine + Succinate (R01288, EC 2.5.1.48). Catalysed by cystathionine gamma-synthase: metB.
* Indolepyruvate <=> Indole-3-acetaldehyde. Indolepyruvate <=> Indole-3-acetaldehyde + CO2 (R01974, EC 4.1.1.74). Catalysed by indolepyruvate decarboxylase: ipdC (EcWSU1_03228).
* Indole-3-acetaldehyde <=> Indole-3-acetate. Indole-3-acetaldehyde + NAD+ + H2O <=> Indole-3-acetate + NADH + H+ (R02678, EC 1.2.1.3). Catalysed by aldehyde dehydrogenase (NAD+): betB.
* Phenylacetyl-CoA <=> Phenylacetic acid. Phenylacetyl-CoA + H2O <=> Phenylacetic acid + CoA (R09840, EC 3.1.2.-). Catalysed by acyl-CoA thioesterase: paaI (EcWSU1_02061).
* 3,4-Dihydroxyphenylacetaldehyde <=> 3,4-Dihydroxyphenylacetate. 3,4-Dihydroxyphenylacetaldehyde + NAD+ + H2O <=> 3,4-Dihydroxyphenylacetate + NADH + H+ (R03300, EC 1.2.1.39). Catalysed by phenylacetaldehyde dehydrogenase: feaB.
* 3-Hydroxyanthranilate <=> Cinnavalininate. 2 3-Hydroxyanthranilate + 4 Oxygen <=> Cinnavalininate + 2 Superoxide + 2 Hydrogen peroxide + 2 H+ (R02670, EC 1.11.1.21, 1.11.1.6). Catalysed by catalase: srpA (EcWSU1_01131), katE (EcWSU1_01796); catalase-peroxidase: katG.
* Nicotinate D-ribonucleotide <=> Nicotinate. Nicotinate D-ribonucleotide + Diphosphate + ADP + Orthophosphate <=> Nicotinate + 5-Phospho-alpha-D-ribose 1-diphosphate + ATP + H2O + H+ (R01724, EC 6.3.4.21). Catalysed by nicotinate phosphoribosyltransferase: pncB (EcWSU1_01521).
* Nicotinate <=> Nicotinamide. Nicotinamide + H2O <=> Nicotinate + Ammonia (R01268, EC 3.5.1.19). Catalysed by nicotinamidase/pyrazinamidase: pncA (EcWSU1_01761).
* Nicotinate D-ribonucleotide <=> Deamino-NAD+. Deamino-NAD+ + H2O <=> AMP + Nicotinate D-ribonucleotide (R03004, EC 3.6.1.22, 3.6.1.9). Catalysed by NAD+ diphosphatase: nudC (EcWSU1_00223); nucleoside triphosphate diphosphatase: mazG.
* Nicotinate D-ribonucleotide <=> Nicotinate D-ribonucleoside. Nicotinate D-ribonucleotide + H2O <=> Nicotinate D-ribonucleoside + Orthophosphate (R03346, EC 3.1.3.5). Catalysed by 5'-nucleotidase: nagD; 5'/3'-nucleotidase: surE; 5'-nucleotidase / UDP-sugar diphosphatase: ushA.
* Nicotinate D-ribonucleoside <=> Nicotinate. Nicotinate D-ribonucleoside + Orthophosphate <=> Nicotinate + alpha-D-Ribose 1-phosphate + H+ (R02295, EC 2.4.2.1). Catalysed by purine-nucleoside phosphorylase: xapA; purine-nucleoside phosphorylase: deoD.
* NAD+ <=> NADP+. ATP + NAD+ <=> ADP + NADP+ (R00104, EC 2.7.1.23). Catalysed by NAD+ kinase: ppnK (EcWSU1_03425).
* NAD+ <=> NADP+. NADPH + NAD+ <=> NADP+ + NADH (R00112, EC 1.6.1.1). Catalysed by NAD(P) transhydrogenase: sthA (EcWSU1_04409).
* NAD+ <=> Nicotinamide. NAD+ + Histone N6-acetyl-L-lysine + H2O <=> Nicotinamide + Histone-L-lysine + O-Acetyl-ADP-ribose + H+ (R10633, EC 2.3.1.286). Catalysed by NAD-dependent protein deacetylase/lipoamidase: cobB (EcWSU1_01714).
* NAD+ <=> Nicotinamide. NAD+ + Protein N6-acetyl-L-lysine + H2O <=> Nicotinamide + Protein lysine + O-Acetyl-ADP-ribose + H+ (R10634, EC 2.3.1.286). Catalysed by NAD-dependent protein deacetylase/lipoamidase: cobB.
* NAD+ <=> NADP+. NADPH + NAD+ + H+ <=> NADP+ + NADH + H+ (R13176, EC 7.1.1.1). Catalysed by proton-translocating NAD(P)+ transhydrogenase subunit alpha: pntA (EcWSU1_01951); proton-translocating NAD(P)+ transhydrogenase subunit beta: pntB (EcWSU1_01952).
* dGDP <=> dGTP. dGTP + Pyruvate <=> dGDP + Phosphoenolpyruvate (R01858, EC 2.7.1.40). Catalysed by pyruvate kinase: pykF, pykA.
* dGDP <=> dGMP. ATP + dGMP <=> ADP + dGDP (R02090, EC 2.7.4.8). Catalysed by guanylate kinase: gmk.
* dCDP <=> dCMP. ATP + dCMP <=> ADP + dCDP (R01665, EC 2.7.4.25). Catalysed by CMP/dCMP kinase: cmk.
* 1,4-beta-D-Mannan <=> D-Mannose. 1,4-beta-D-Mannan + (n-1) H2O <=> n D-Mannose (R01332, EC 3.2.1.78). Catalysed by mannan endo-1,4-beta-mannosidase: gmuG (EcWSU1_01733).
* 2-(alpha-D-Mannosyl)-3-phosphoglycerate <=> 2-O-(alpha-D-Mannosyl)-D-glycerate. 2-(alpha-D-Mannosyl)-3-phosphoglycerate + H2O <=> 2-O-(alpha-D-Mannosyl)-D-glycerate + Orthophosphate (R05790, EC 3.1.3.70). Catalysed by mannosyl-3-phosphoglycerate phosphatase: yedP (EcWSU1_02895).
* L-Alanine <=> D-Alanine (R00401, EC 5.1.1.1). Catalysed by alanine racemase: alr (EcWSU1_00271), dadX (EcWSU1_02716).
* Formate <=> CO2. Formate + NAD+ <=> H+ + CO2 + NADH (R00519, EC 1.17.1.9). Catalysed by formate dehydrogenase major subunit: fdoG (EcWSU1_04468), fdoG (EcWSU1_04469); formate dehydrogenase iron-sulfur subunit: fdoH (EcWSU1_04470); formate dehydrogenase subunit gamma: fdoI (EcWSU1_04471).
* L-Citrulline <=> L-Arginine. L-Arginine + H2O <=> L-Citrulline + Ammonia (R00552, EC 3.5.3.6). Catalysed by arginine deiminase: arcA (EcWSU1_00473).
* L-Arginine <=> D-Arginine (R00567, EC 5.1.1.10). Catalysed by amino-acid racemase: ygeA.
* Indole <=> L-Tryptophan. L-Serine + Indole <=> L-Tryptophan + H2O (R00674, EC 4.2.1.20). Catalysed by tryptophan synthase alpha chain: trpA; tryptophan synthase beta chain: trpB.
* 3-Dehydroshikimate <=> Shikimate. Shikimate + PQQ <=> 3-Dehydroshikimate + PQQH2 (R02415, EC 1.1.5.8). Catalysed by quinate dehydrogenase (quinone): quiA (EcWSU1_02121).
* Pyridoxal phosphate <=> Pyridoxamine phosphate. Pyridoxamine phosphate + H2O + Oxygen <=> Pyridoxal phosphate + Ammonia + Hydrogen peroxide (R00277, EC 1.4.3.5). Catalysed by pyridoxamine 5'-phosphate oxidase: pdxH.
* Pyridoxamine phosphate <=> Pyridoxamine. ATP + Pyridoxamine <=> ADP + Pyridoxamine phosphate (R02493, EC 2.7.1.35). Catalysed by pyridoxine kinase: pdxY, pdxK.
* D-Glucono-1,5-lactone <=> D-Glucose. D-Glucose + Ubiquinone <=> D-Glucono-1,5-lactone + Ubiquinol (R06620, EC 1.1.5.2). Catalysed by quinoprotein glucose dehydrogenase: gcd (EcWSU1_00742).
* D-Gluconic acid <=> 6-Phospho-D-gluconate. ATP + D-Gluconic acid <=> ADP + 6-Phospho-D-gluconate (R01737, EC 2.7.1.12). Catalysed by gluconokinase: gntK (EcWSU1_04218).
* 2-Dehydro-3-deoxy-D-gluconate <=> (4S)-4,6-Dihydroxy-2,5-dioxohexanoate. 2-Dehydro-3-deoxy-D-gluconate + NAD+ <=> (4S)-4,6-Dihydroxy-2,5-dioxohexanoate + NADH + H+ (R01542, EC 1.1.1.127). Catalysed by 2-dehydro-3-deoxy-D-gluconate 5-dehydrogenase: kduD (EcWSU1_01800), kduD (EcWSU1_03653).
* O-Phospho-L-serine <=> L-Cysteine. O-Phospho-L-serine + Hydrogen sulfide <=> L-Cysteine + Orthophosphate (R07274, EC 2.5.1.47). Catalysed by cysteine synthase: cysM, cysK.
* Thiamine <=> Thiamin monophosphate. ATP + Thiamine <=> ADP + Thiamin monophosphate (R02134, EC 2.7.1.89). Catalysed by thiamine kinase: thiK (EcWSU1_01700).
* Thymine <=> Thymidine. Thymidine + Orthophosphate <=> Thymine + 2-Deoxy-D-ribose 1-phosphate (R01570, EC 2.4.2.2, 2.4.2.4). Catalysed by thymidine phosphorylase: deoA (EcWSU1_00594); purine/pyrimidine-nucleoside phosphorylase: yaiE.
* Thymidine <=> dTMP. ATP + Thymidine <=> ADP + dTMP (R01567, EC 2.7.1.21). Catalysed by thymidine kinase: tdk (EcWSU1_02589).
* dTTP <=> dTMP. dTTP + H2O <=> dTMP + Diphosphate (R11323, EC 3.6.1.9, 3.6.1.-). Catalysed by nucleoside triphosphate diphosphatase: mazG; nucleoside triphosphate pyrophosphatase: yceF2.
* dTMP <=> Thymine. dTMP + H2O <=> Thymine + 2-Deoxy-D-ribose 1-phosphate (R12956, EC 3.2.2.10). Catalysed by pyrimidine/purine-5'-nucleotide nucleosidase: ygdH.
* Thymidine <=> dTMP. dTMP + H2O <=> Thymidine + Orthophosphate (R01569, EC 3.1.3.5, 3.1.3.89, 3.1.3.-). Catalysed by 5'-nucleotidase: nagD; 5'/3'-nucleotidase: surE; 5'-deoxynucleotidase: yfbR; pyrimidine 5'-nucleotidase: yjjG; 5'-nucleotidase / UDP-sugar diphosphatase: ushA.
* 7,8-Diaminononanoate <=> 8-Amino-7-(carboxyamino)nonanoate. 7,8-Diaminononanoate + CO2 <=> 8-Amino-7-(carboxyamino)nonanoate (R12933, EC 6.3.3.3). Catalysed by dethiobiotin synthetase: bioD, ynfK.
* 3-Hydroxypimeloyl-CoA <=> 3-Oxopimeloyl-CoA. 3-Hydroxypimeloyl-CoA + NAD+ <=> 3-Oxopimeloyl-CoA + NADH + H+ (R05305, EC 1.1.1.35). Catalysed by 3-hydroxyacyl-CoA dehydrogenase / enoyl-CoA hydratase / 3-hydroxybutyryl-CoA epimerase: fadJ; 3-hydroxyacyl-CoA dehydrogenase / enoyl-CoA hydratase / 3-hydroxybutyryl-CoA epimerase / enoyl-CoA isomerase: fadB.
* 3-Oxopimeloyl-CoA <=> Glutaryl-CoA. 3-Oxopimeloyl-CoA + CoA <=> Glutaryl-CoA + Acetyl-CoA (R05586, EC 2.3.1.16). Catalysed by acetyl-CoA acyltransferase: fadI, fadA.
* Biotin <=> Biotinyl-5'-AMP. ATP + Biotin <=> Diphosphate + Biotinyl-5'-AMP (R01074, EC 6.3.4.15). Catalysed by BirA family transcriptional regulator, biotin operon repressor / biotin---[acetyl-CoA-carboxylase] ligase: birA (EcWSU1_04329).
* Biotinyl-5'-AMP <=> Holo-[carboxylase]. Biotinyl-5'-AMP + Apo-[carboxylase] <=> AMP + Holo-[carboxylase] (R05145, EC 6.3.4.15). Catalysed by BirA family transcriptional regulator, biotin operon repressor / biotin---[acetyl-CoA-carboxylase] ligase: birA.
* (S)-Allantoin <=> (R)(-)-Allantoin (R03925, EC 5.1.99.3). Catalysed by allantoin racemase: hyuE (EcWSU1_01572).
* Allantoate <=> (S)-Ureidoglycine. Allantoate + H2O <=> (S)-Ureidoglycine + Ammonia + CO2 (R02423, EC 3.5.3.9). Catalysed by allantoate deiminase: amaB (EcWSU1_01584).
* Urea <=> Urea-1-carboxylate. ATP + Urea + HCO3- <=> ADP + Orthophosphate + Urea-1-carboxylate (R00774, EC 6.3.4.6). Catalysed by urea/guanidine carboxylase: accC (EcWSU1_02002).
* Urea-1-carboxylate <=> CO2. Urea-1-carboxylate + H2O <=> 2 CO2 + 2 Ammonia (R00005, EC 3.5.1.54). Catalysed by allophanate hydrolase: gatA (EcWSU1_02003).
* Urea <=> HCO3-. Urea + 2 H2O <=> HCO3- + 2 Ammonia (R13420, EC 3.5.1.5). Catalysed by urease subunit alpha: ureC (EcWSU1_03845); urease subunit beta: ureB (EcWSU1_03844); urease subunit gamma: ureA (EcWSU1_03843).

This pathway is Metabolic pathways - Enterobacter ludwigii EcWSU1.
KEGG pathway eec01100
